Lactococcus_lactis_subsp._lactis_Il1403_SEED_model (yw595/SEED): Methane metabolism
Organism: Lactococcus lactis subsp. lactis Il1403
3 reactions and 3 genes.
The model file names no subsystems; reactions are grouped by the subsystem or pathway that their identifiers have in BiGG, VMH, KEGG or MetaCyc, so a group may be only a fragment of its pathway.

reaction | equation | compartment | EC | gene rule | PMID
rxn00786_2: D-Fructose-1,6-bisphosphate D-glyceraldehyde-3-phosphate-lyase | D-fructose-1,6-bisphosphate ⇌ Glycerone-phosphate + Glyceraldehyde3-phosphate | cytosol | 4.1.2.13 | peg.1956 | -
rxn00549_2: D-Fructose-1,6-bisphosphate 1-phosphohydrolase | H2O + D-fructose-1,6-bisphosphate → Phosphate + H+ + D-fructose-6-phosphate | cytosol | 3.1.3.11 | peg.265 | -
rxn00545_2: ATP:D-fructose-6-phosphate 1-phosphotransferase | ATP + D-fructose-6-phosphate ⇌ ADP + D-fructose-1,6-bisphosphate | cytosol | 2.7.1.11 | peg.1368 | -